One subsystem of GCA_036503815.1 (dienerlab/2026_strain_course), a genome-scale metabolic model of an organism or community that the file does not name: 18 reactions and 9 genes.

1. 4-Carboxymethylenebut-2-en-4-olide lactonohydrolase, EC 3.1.1.45
   H2O + 4-Carboxymethylenebut-2-en-4-olide -> H+ + Maleylacetate  (cytosol)
   Genes: AP027764_1_4434

2. 3-oxoadipate:NAD+ oxidoreductase, EC 1.3.1.32
   H+ + NADH + Maleylacetate -> NAD + 3-Oxoadipate  (cytosol)
   Genes: AP027764_1_1132 or AP027764_1_131 or AP027764_1_2346 or AP027764_1_2454 or AP027764_1_2478 or AP027764_1_2542 or AP027764_1_3505

3. 3-oxoadipate:NADP+ oxidoreductase, EC 1.3.1.32
   H+ + NADPH + Maleylacetate -> NADP + 3-Oxoadipate  (cytosol)
   Genes: AP027764_1_1132 or AP027764_1_131 or AP027764_1_2346 or AP027764_1_2454 or AP027764_1_2478 or AP027764_1_2542 or AP027764_1_3505

4. 5-fluoromuconolactone lactonohydrolase, EC 3.1.1.45
   H2O + 5-Fluoromuconolactone <-> 2 H+ + Maleylacetate + F-  (cytosol)
   Genes: AP027764_1_4434

5. 4-fluoromuconolactone lactonohydrolase, EC 3.1.1.45
   H2O + 4-Fluoromuconolactone <-> 2 H+ + Maleylacetate + F-  (cytosol)
   Genes: AP027764_1_4434

6. rxn03698, EC 1.3.1.119
   NAD + 3,6-Dichloro-cis-1,2-dihydroxycyclohexa-3,5-diene -> H+ + NADH + 3,6-Dichlorocatechol  (cytosol)
   Genes: AP027764_1_1269

7. Protoanemonin lactonohydrolase, EC 3.1.1.45
   H2O + Protoanemonin -> H+ + cis-Acetylacrylate  (cytosol)
   Genes: AP027764_1_4434

8. rxn03801, EC 3.1.1.45
   H2O + cis-2-Chlorodienelactone -> H+ + 2-Chloromaleylacetate  (cytosol)
   Genes: AP027764_1_4434

9. cis-1,2-dihydrobenzene-1,2-diol:NAD+ oxidoreductase, EC 1.3.1.19
   NAD + 3,4,6-Trichloro-cis-1,2-dihydroxycyclohexa-3,5-diene -> H+ + NADH + 3,4,6-Trichlorocatechol  (cytosol)
   Genes: AP027764_1_1269

10. 4-carboxymethylenebut-2-en-4-olide lactonohydrolase, EC 3.1.1.45
   H2O + 2,5-Dichloro-carboxymethylenebut-2-en-4-olide -> H+ + 2,5-Dichloro-4-oxohex-2-enedioate  (cytosol)
   Genes: AP027764_1_4434

11. 4-carboxymethylenebut-2-en-4-olide lactonohydrolase, EC 3.1.1.45
   H2O + trans-4-Carboxymethylenebut-2-en-4-olide -> H+ + Maleylacetate  (cytosol)
   Genes: AP027764_1_4434

12. cis-1,2-dihydrobenzene-1,2-diol:NAD+ oxidoreductase, EC 1.3.1.19
   NAD + 3-Chloro-cis-1,2-dihydroxycyclohexa-3,5-diene <-> H+ + NADH + 3-Chlorocatechol  (cytosol)
   Genes: AP027764_1_1269

13. 2,3,5-trichlorodienelactone lactonohydrolase, EC 3.1.1.45
   H2O + 2,3,5-Trichlorodienelactone -> H+ + 2,3,5-Trichloromaleylacetate  (cytosol)
   Genes: AP027764_1_4434

14. dienelactone hydrolase, EC 3.1.1.45
   H2O + 3-Chloro-2-methyldienelactone -> H+ + 3-Chloro-2-methylmaleylacetate  (cytosol)
   Genes: AP027764_1_4434

15. dienelactone hydrolase, EC 3.1.1.45
   H2O + 2-Chloro-5-methyl-cis-dienelactone -> H+ + 2-Chloro-5-methylmaleylacetate  (cytosol)
   Genes: AP027764_1_4434

16. maleylacetate reductase, EC 1.3.1.32
   H+ + NADH + 5-Methylmaleylacetate -> NAD + 2-Methyl-3-oxoadipate  (cytosol)
   Genes: AP027764_1_1132 or AP027764_1_131 or AP027764_1_2346 or AP027764_1_2454 or AP027764_1_2478 or AP027764_1_2542 or AP027764_1_3505

17. RXN-9854, EC 1.3.1.119
   NAD + (1R,2S)-3,5-dichlorocyclohexa-3,5-diene-1,2-diol -> H+ + NADH + 3,5-Dichlorocatechol  (cytosol)
   Genes: AP027764_1_1269

18. RXN-9879, EC 1.3.1.119
   NAD + (1R,2S)-3,4-dichlorocyclohexa-3,5-diene-1,2-diol -> H+ + NADH + 3,4-dichlorocatechol  (cytosol)
   Genes: AP027764_1_1269

Genes: AP027764_1_1132, AP027764_1_131, AP027764_1_2346, AP027764_1_2454, AP027764_1_2478, AP027764_1_2542, AP027764_1_3505, AP027764_1_4434, AP027764_1_1269

Subsystem: 1,4-dichlorobenzene degradation